Peptide metabolism in Acinetobacter haemolyticus NIPH 261
Subsystem of AGORA2 Acinetobacter haemolyticus NIPH 261, a genome-scale metabolic model of Acinetobacter haemolyticus NIPH 261, version 2.01. It holds 18 reactions and 5 genes.

reaction | equation | compartment | EC | gene rule | PMID
ALAASP1c: Hydrolysis of L-alanyl-L-aspartate | L-alanyl-L-aspartate + H2O <=> L-alanine + L-aspartate | cytosol | 3.4.11.23 | (g.31235.CDS.1844 or g.31235.CDS.2400) or g.31235.CDS.539 or g.31235.CDS.1459 or g.31235.CDS.1927 | -
ALAGLN1c: Hydrolysis of L-alanyl-L-glutamine | L-alanyl-L-glutamine + H2O <=> L-alanine + L-glutamine | cytosol | 3.4.11.23 | (g.31235.CDS.2400 or g.31235.CDS.1844) or g.31235.CDS.539 or g.31235.CDS.1459 or g.31235.CDS.1927 | -
ALAGLU1c: Hydrolysis of L-alanyl-L-glutamate | L-alanyl-L-glutamate + H2O <=> L-alanine + L-glutamate | cytosol | 3.4.11.23 | (g.31235.CDS.1844 or g.31235.CDS.2400) or g.31235.CDS.539 or g.31235.CDS.1459 or g.31235.CDS.1927 | -
ALAGLY1c: Hydrolysis of L-alanylglycine | L-alanylglycine + H2O <=> L-alanine + Glycine | cytosol | 3.4.11.23 | (g.31235.CDS.2400 or g.31235.CDS.1844) or g.31235.CDS.539 or g.31235.CDS.1459 or g.31235.CDS.1927 | -
ALAHIS1c: Hydrolysis of L-alanyl-L-histidine | L-alanyl-L-histidine + H2O <=> L-alanine + L-histidine | cytosol | 3.4.11.23 | (g.31235.CDS.1844 or g.31235.CDS.2400) or g.31235.CDS.539 or g.31235.CDS.1459 or g.31235.CDS.1927 | -
ALALEU1c: Hydrolysis of L-alanyl-L-leucine | L-alanyl-L-leucine + H2O <=> L-alanine + L-leucine | cytosol | 3.4.11.23 | (g.31235.CDS.2400 or g.31235.CDS.1844) or g.31235.CDS.539 or g.31235.CDS.1459 or g.31235.CDS.1927 | -
ALATHR1c: Hydrolysis of L-alanyl-L-threonine | L-alanyl-L-threonine + H2O <=> L-alanine + L-threonine | cytosol | 3.4.11.23 | (g.31235.CDS.2400 or g.31235.CDS.1844) or g.31235.CDS.539 or g.31235.CDS.1459 or g.31235.CDS.1927 | -
METALA1c: Hydrolysis of L-methionyl-L-alanine | H2O + L-methionyl-L-alanine <=> L-alanine + L-methionine | cytosol | 3.4.11.23 | (g.31235.CDS.1844 or g.31235.CDS.2400) or g.31235.CDS.539 or g.31235.CDS.1459 or g.31235.CDS.1927 | -
GLYMET1c: Hydrolysis of Glycyl-L-methionine | Glycyl-L-methionine + H2O <=> Glycine + L-methionine | cytosol | 3.4.11.23 | (g.31235.CDS.1844 or g.31235.CDS.2400) or g.31235.CDS.539 or g.31235.CDS.1459 or g.31235.CDS.1927 | -
GLYASN1c: Hydrolysis of Glycyl-L-asparagine | Glycyl-L-asparagine + H2O <=> L-asparagine + Glycine | cytosol | 3.4.11.23 | (g.31235.CDS.1844 or g.31235.CDS.2400) or g.31235.CDS.539 or g.31235.CDS.1459 or g.31235.CDS.1927 | -
GLYASP1c: Hydrolysis of Glycyl-L-aspartate | Glycyl-L-aspartate + H2O <=> L-aspartate + Glycine | cytosol | 3.4.11.23 | (g.31235.CDS.1844 or g.31235.CDS.2400) or g.31235.CDS.539 or g.31235.CDS.1459 or g.31235.CDS.1927 | -
GLYGLN1c: Hydrolysis of Glycyl-L-glutamine | Glycyl-L-glutamine + H2O <=> L-glutamine + Glycine | cytosol | 3.4.11.23 | (g.31235.CDS.1844 or g.31235.CDS.2400) or g.31235.CDS.539 or g.31235.CDS.1459 or g.31235.CDS.1927 | -
GLYGLU1c: Hydrolysis of Glycyl-L-glutamate | Glycyl-L-glutamate + H2O <=> L-glutamate + Glycine | cytosol | 3.4.11.23 | (g.31235.CDS.2400 or g.31235.CDS.1844) or g.31235.CDS.539 or g.31235.CDS.1459 or g.31235.CDS.1927 | -
GLYLEUHYDROc: Hydrolysis of Glycylleucine | Glycylleucine + H2O <=> Glycine + L-leucine | cytosol | 3.4.11.2 | (g.31235.CDS.2400 or g.31235.CDS.1844) or g.31235.CDS.539 or g.31235.CDS.1459 or g.31235.CDS.1927 | -
GLYPHEHYc: Hydrolysis of Glycylphenylalanine | Glycylphenylalanine + H2O <=> Glycine + L-phenylalanine | cytosol | 3.4.11.2 | (g.31235.CDS.2400 or g.31235.CDS.1844) or g.31235.CDS.539 or g.31235.CDS.1459 or g.31235.CDS.1927 | -
GLYPROPRO1c: Hydrolysis of Prolylglycine | Glycylproline + H2O <=> Glycine + L-proline | cytosol | 3.4.13.18 | (g.31235.CDS.1844 or g.31235.CDS.2400) or g.31235.CDS.539 or g.31235.CDS.1459 or g.31235.CDS.1927 | -
GLYTYR1c: Hydrolysis of Glycyl-L-tyrosine | Glycyl-L-tyrosine + H2O <=> Glycine + L-tyrosine | cytosol | 3.4.11.23 | (g.31235.CDS.2400 or g.31235.CDS.1844) or g.31235.CDS.539 or g.31235.CDS.1459 or g.31235.CDS.1927 | -
AMPTASEGC: Gly-Cys aminopeptidase | Gly-Cys + H2O => L-cysteine + Glycine | cytosol | - | (g.31235.CDS.2400 or g.31235.CDS.1844) or g.31235.CDS.539 or g.31235.CDS.1459 or g.31235.CDS.1927 | -